One subsystem of AGORA 1.03 Citrobacter koseri ATCC BAA-895, a genome-scale metabolic model of Citrobacter koseri ATCC BAA-895: 6 reactions and 2 genes.

- L-Arogenate + NAD+ ⇌ CO2 + NADH + L-tyrosine in the cytosol. Arogenate dehydrogenase (NAD+), encoded by 6666666.58943.peg.3387.
- 2-Oxoglutarate + L-tyrosine ⇌ 3-(4-hydroxyphenyl)pyruvate + L-glutamate(1-) in the cytosol. Tyrosine Transaminase (EC 2.6.1.1, 2.6.1.5, 2.6.1.57), encoded by 290338.8.peg.651.
- 3-(4-hydroxyphenyl)pyruvate + CoA + Oxidized ferredoxin + H+ ⇌ CO2 + Reduced ferredoxin + 4-Hydroxyphenylacetyl-CoA in the cytosol. indolepyruvate ferredoxin oxidoreductase (hydroxyphenylpyvurate), no gene assigned.
- 4-hydroxyphenylacetate + ATP + CoA ⇌ AMP + 4-Hydroxyphenylacetyl-CoA + Diphosphate in the cytosol. phenylacetate-CoA ligase (hydroxyphenylacetate), no gene assigned.
- NAD+ + Prephenate → 3-(4-hydroxyphenyl)pyruvate + CO2 + NADH in the cytosol. prephenate dehydrogenase (EC 1.3.1.12), encoded by 6666666.58943.peg.3387.
- NADP+ + Prephenate → 3-(4-hydroxyphenyl)pyruvate + CO2 + NADPH in the cytosol. PrephenateNADP+ oxidoreductase(decarboxylating) (EC 1.3.1.13), encoded by 6666666.58943.peg.3387.

Subsystem: Tyrosine metabolism